One subsystem of CFT073 (PaulineGHG/aucomana), a genome-scale metabolic model of an organism or community that the file does not name: 3 reactions and 7 genes.

- H+ + 2 pyruvate → (S)-2-acetolactate + CO2 in the cytosol. Acetolactate synthase isozyme III, encoded by (c0095) or (c4690) or (c0096) or (c4691) or (c4596) or (c4595).
- an oxidized unknown electron carrier + (S)-2-acetolactate + H+ → a reduced unknown two electron carrier + diacetyl + CO2 in the cytosol. RXN-6081, no gene assigned.
- diacetyl + NADH + H+ → (S)-acetoin + NAD+ in the cytosol. Oxidoreductase ucpA, encoded by c2960.

Genes: c0095, c4690, c0096, c4691, c4596, c4595, c2960

Subsystem: pyruvate fermentation to (S)-acetoin